One subsystem of KEGGModel (opencobra/cobratoolbox), a genome-scale metabolic model of an organism or community that the file does not name: 72 reactions.
The model file names no subsystems; reactions are grouped by the subsystem or pathway that their identifiers have in BiGG, VMH, KEGG or MetaCyc, so a group may be only a fragment of its pathway.

1. ATP:L-methione S-adenosyltransferase
   Phosphate + Diphosphate + amet <=> H2O + ATP C10H12N5O13P3 + L-Methionine  (cytosol)

2. L-Methionine:oxygen oxidoreductase (deaminating)
   H2O + O2 + L-Methionine <=> NH3 + h2o2 + 4-methylthio 2-oxobutyrate  (cytosol)

3. 1,2-dihydroxy-5-(methylthio)pent-1-en-3-one:oxygen oxidoreductase
   O2 + 1,2-dihydroxy-3-keto-5-methylthiopentene <=> for + 4-methylthio 2-oxobutyrate  (cytosol)

4. 2-keto-4-methylthiobutyrate transamination
   glu-L + 4-methylthio 2-oxobutyrate <=> akg + L-Methionine  (cytosol)

5. S-Adenosyl-L-methionine:L-homocysteine S-methyltransferase
   amet + Homocysteine <=> L-Methionine + S-Adenosyl-L-homocysteine  (cytosol)

6. N-Formyl-L-methionine amidohydrolase
   H2O + N-Formyl-L-methionine <=> for + L-Methionine  (cytosol)

7. L-Methionine methanethiol-lyase (deaminating)
   H2O + L-Methionine <=> NH3 + ch4s + 2-Oxobutanoate  (cytosol)

8. O-Succinyl-L-homoserine succinate-lyase (adding cysteine)
   H2O + O-Succinyl-L-homoserine <=> NH3 + succ + 2-Oxobutanoate  (cytosol)

9. O-Succinyl-L-homoserine succinate-lyase (adding cysteine)
   h2s + O-Succinyl-L-homoserine <=> Homocysteine + succ  (cytosol)

10. S-Adenosyl-L-homocysteine hydrolase
   H2O + S-Adenosyl-L-homocysteine <=> adn + Homocysteine  (cytosol)

11. 5-Methyltetrahydrofolate:L-homocysteine S-methyltransferase
   Homocysteine + 5-Methyltetrahydrofolate <=> L-Methionine + thf  (cytosol)

12. rxn05885
   H2O + Aminoacyl-L-methionine <=> L-Methionine  (cytosol)

13. L-methionine:oxidized-thioredoxin S-oxidoreductase
   H2O + L-Methionine + Oxidized thioredoxin <=> Reduced thioredoxin + metsox-S-L  (cytosol)

14. O-Acetyl-L-homoserine acetate-lyase (adding methanethiol)
   H+ + H2S2O3 + O-Acetyl-L-homoserine + Reduced thioredoxin <=> Homocysteine + ac + so3 + Oxidized thioredoxin  (cytosol)

15. Beta-cystathionase
   H2O + (2R)-2-azaniumyl-4-{[(2R)-2-azaniumyl-2-carboxylatoethyl]sulfanyl}butanoate <=> NH3 + pyr + Homocysteine  (cytosol)

16. O-Acetyl-L-homoserine acetate-lyase (adding methanethiol)
   O-Acetyl-L-homoserine + h2s <=> Homocysteine + ac  (cytosol)

17. S-(5-deoxy-D-ribos-5-yl)-L-homocysteine homocysteine-lyase[(4S)-4,5-dihydroxypentan-2,3-dione-forming]
   S-Ribosyl-L-homocysteine <=> Homocysteine + 4,5-dihydroxy-2,3-pentanedione  (cytosol)

18. Glutathione:homocystine oxidoreductase
   2 Reduced glutathione + Homocystine <=> Oxidized glutathione + 2 Homocysteine  (cytosol)

19. 5-Methyltetrahydropteroyltri-L-glutamate:L-homocysteine
   Homocysteine + 5-Methyltetrahydropteroyltri-L-glutamate <=> L-Methionine + Tetrahydropteroyltri-L-glutamate  (cytosol)

20. Glutathione:homocystine oxidoreductase
   2 Reduced glutathione + Homocystine <=> Oxidized glutathione + 2 2-Amino-4-mercaptobutyric acid  (cytosol)

21. Glutathione:cystine oxidoreductase
   2 Reduced glutathione + Lcystin <=> Oxidized glutathione + 2 L-Cysteine  (cytosol)

22. L-Cysteine L-homocysteine-lyase (deaminating)
   H2O + L-Cysteine <=> NH3 + pyr + h2s  (cytosol)

23. O3-Acetyl-L-serine acetate-lyase (adding hydrogen sulfide)
   O-Acetyl-L-serine + h2s <=> ac + L-Cysteine  (cytosol)

24. NADH:L-cystine oxidoreductase
   NAD+ + 2 L-Cysteine <=> H+ + NADH + Lcystin  (cytosol)

25. L-Cystine Lysteine-lyase (deaminating)
   H2O + Lcystin <=> NH3 + pyr + Thiocysteine  (cytosol)

26. D-Cysteine sulfide-lyase (deaminating)
   H2O + cys-D <=> NH3 + pyr + h2s  (cytosol)

27. L-Cysteine hydrogen-sulfide-lyase (adding sulfite)
   so3 + L-Cysteine <=> h2s + L-Cysteate  (cytosol)

28. L-Cysteate:2-oxoglutarate aminotransferase
   akg + L-Cysteate <=> glu-L + 3-Sulfopyruvate  (cytosol)

29. (R)-2-Hydroxyacid:NAD+ oxidoreductase
   NAD+ + Sl L c <=> H+ + NADH + 3-Sulfopyruvate  (cytosol)

30. (R)-2-hydroxyacid:NAD+ oxidoreductase
   NAD+ + (2R)-3-Sulfolactate <=> H+ + NADH + 3-Sulfopyruvate  (cytosol)

31. (R)-2-hydroxyacid:NADP+ oxidoreductase
   NADP+ + (2R)-3-Sulfolactate <=> H+ + NADPH + 3-Sulfopyruvate  (cytosol)

32. L-Cysteine:2-oxoglutarate aminotransferase
   akg + L-Cysteine <=> glu-L + Mercaptopyruvate  (cytosol)

33. 3-Sulfino-L-alanine:2-oxoglutarate aminotransferase
   akg + 3-Sulfino-L-alanine <=> glu-L + 3-Sulfinopyruvate  (cytosol)

34. rxn01905
   H2O + NAD+ + 3-Sulfino-L-alanine <=> NH3 + H+ + NADH + 3-Sulfinopyruvate  (cytosol)

35. 3-SULFINYL-PYRUVATE-SPON-RXN
   H2O + 3-Sulfinopyruvate <=> pyr + so3  (cytosol)

36. 3-Mercaptopyruvate:cyanide sulfurtransferase
   so3 + Mercaptopyruvate <=> pyr + H2S2O3  (cytosol)

37. O3-Acetyl-L-serine acetate-lyase (adding hydrogen sulfide)
   H2S2O3 + O-Acetyl-L-serine <=> ac + S-Sulfo-L-cysteine  (cytosol)

38. O-Acetyl-L-homoserine succinate-lyase (adding cysteine)
   O-Acetyl-L-homoserine + L-Cysteine <=> ac + (2R)-2-azaniumyl-4-{[(2R)-2-azaniumyl-2-carboxylatoethyl]sulfanyl}butanoate  (cytosol)

39. 4-O-succinyl-L-homoserine:L-cysteine S-(3-amino-3-carboxypropyl)transferase
   L-Cysteine + O-Succinyl-L-homoserine <=> succ + (2R)-2-azaniumyl-4-{[(2R)-2-azaniumyl-2-carboxylatoethyl]sulfanyl}butanoate  (cytosol)

40. Coenzyme A:oxidized-glutathione oxidoreductase
   so4 + Lcystin <=> L-Cysteine + S-Sulfo-L-cysteine  (cytosol)

41. L-Cysteine:oxygen oxidoreductase
   O2 + L-Cysteine <=> 3-Sulfino-L-alanine  (cytosol)

42. 3-Sulfino-L-alanine 4-carboxy-lyase
   3-Sulfino-L-alanine <=> L-Alanine + so2  (cytosol)

43. L-Cysteine:2-oxoglutarate aminotransferase
   akg + L-Cysteine <=> Mercaptopyruvate + 2-Aminoglutaric acid  (cytosol)

44. 3-Mercaptolactate:NAD+ oxidoreductase
   NAD+ + 3-Mercaptolactate <=> H+ + NADH + Mercaptopyruvate  (cytosol)

45. NADPH:CoA-glutathione oxidoreductase
   Reduced glutathione + NADP+ + L-Cysteine <=> NADPH + S-Glutathionyl-L-cysteine  (cytosol)

46. Coenzyme A:oxidized-glutathione oxidoreductase
   so4 + S-Glutathionyl-L-cysteine <=> Reduced glutathione + S-Sulfo-L-cysteine  (cytosol)

47. L-2-Amino-3-mercaptopropionic acid racemase
   L-Cysteine <=> cys-D  (cytosol)

48. O-phospho-L-serine:hydrogen-sulfide
   phosphoserine + h2s <=> Phosphate + L-Cysteine  (cytosol)

49. 3-sulfolactate bisulfite-lyase
   3-Sulfolactate <=> pyr + Sulfite  (cytosol)

50. L-cysteate bisulfite-lyase (deaminating)
   H2O + L-Cysteate <=> NH3 + pyr + Sulfite  (cytosol)

51. 3'-Phosphoadenylylsulfate:2-Aminoacrylate sulfotransferase
   paps + 2-Aminoacrylate <=> pap + L-Cysteate  (cytosol)

52. 1,2-dihydroxy-5-(methylthio)pent-1-en-3-one:oxygen oxidoreductase
   O2 + 1,2-dihydroxy-3-keto-5-methylthiopentene <=> for + Carbon monoxide + 3-(methylthio)propionate  (cytosol)

53. S-Adenosyl-L-homocysteine homocysteinylribohydrolase
   H2O + S-Adenosyl-L-homocysteine <=> ade + S-Ribosyl-L-homocysteine  (cytosol)

54. Methylthioadenosine methylthioribohydrolase
   H2O + 5mta <=> ade + 5mtr  (cytosol)

55. ATP:S5-methyl-5-thio-D-ribose 1-phosphotransferase
   ATP C10H12N5O13P3 + 5mtr <=> ADP C10H12N5O10P2 + methylthioribose-1-phosphate  (cytosol)

56. 5'-Methylthioadenosine:orthophosphate
   Phosphate + 5mta <=> ade + methylthioribose-1-phosphate  (cytosol)

57. 5-Methylthio-5-deoxy-D-ribose-1-phosphate ketol-isomerase
   methylthioribose-1-phosphate <=> methylthioribulose-1-phosphate  (cytosol)

58. S-Methyl-5-thio-D-ribulose-1-phosphate hydro-lyase
   methylthioribulose-1-phosphate <=> H2O + 2,3-diketo5-methylthio-1-phosphopentane  (cytosol)

59. 2,3-diketo-5-methylthiopentyl-1-phosphate enolase
   2,3-diketo5-methylthio-1-phosphopentane <=> 2-Hydroxy-3-keto-5-methylthiopentenyl-1-phosphate  (cytosol)

60. 2-hydroxy-3-keto-5-methylthiopentenyl-1-phosphate phophatase
   H2O + 2-Hydroxy-3-keto-5-methylthiopentenyl-1-phosphate <=> Phosphate + 1,2-dihydroxy-3-keto-5-methylthiopentene  (cytosol)

61. 5-(Methylthio)-2,3-dioxopentyl-phosphate phosphohydrolase
   H2O + 2,3-diketo5-methylthio-1-phosphopentane <=> Phosphate + 1,2-dihydroxy-3-keto-5-methylthiopentene  (cytosol)

62. S-Adenosyl-L-methionine:DNA (cytosine-5-)-methyltransferase
   amet + DNA cytosine <=> S-Adenosyl-L-homocysteine + DNA 5-methylcytosine  (cytosol)

63. rxn04551
   amet + Premithramycin A3 <=> S-Adenosyl-L-homocysteine + Premithramycin A3  (cytosol)

64. S-Adenosyl-L-methionine carboxy-lyase
   H+ + amet <=> CO2 + S-Adenosylmethioninamine  (cytosol)

65. S-Adenosylmethioninamine:putrescine 3-aminopropyltransferase
   ptrc + S-Adenosylmethioninamine <=> 5mta + spmd  (cytosol)

66. S-Adenosyl-L-methionine methylthioadenosine-lyase
   amet <=> 5mta + 1-Aminocyclopropane-1-carboxylate  (cytosol)

67. S-Adenosylmethioninamine:putrescine 3-aminopropyltransferase
   S-Adenosylmethioninamine + spmd <=> 5mta + Spermine  (cytosol)

68. 1-aminocyclopropane-1-carboxylate oxygenase (ethylene-forming)
   O2 + ascb-L + 1-Aminocyclopropane-1-carboxylate <=> 2 H2O + CO2 + Dehydroascorbate + HCN + Ethylene  (cytosol)

69. serine O-acetyltransferase
   Acetyl-CoA + L-Serine <=> CoA + O-Acetyl-L-serine  (cytosol)

70. L-Serine hydro-lyase (deaminating)
   L-Serine <=> H2O + 2-Aminoacrylate  (cytosol)

71. Acetyl-CoA:L-homoserine O-acetyltransferase
   L-Homoserine + Acetyl-CoA <=> CoA + O-Acetyl-L-homoserine  (cytosol)

72. Succinyl-CoA:L-homoserine O-succinyltransferase
   L-Homoserine + Succinyl-CoA <=> CoA + O-Succinyl-L-homoserine  (cytosol)

Subsystem: Cysteine and methionine metabolism